GCA_030296915.1 (dienerlab/2026_strain_course): thymine degradation
Organism: an organism or community that the file does not name
11 reactions and 3 genes.

1. 5,6-Dihydrouracil:NADP+ oxidoreductase (rxn00720_c0), EC 1.3.1.2
   NADP + Hydrouracil <-> H+ + NADPH + Uracil  (cytosol)
   Genes: AP028031_1_1018

2. 5,6-Dihydrothymine:NADP+ oxidoreductase (rxn01028_c0), EC 1.3.1.2
   NADP + Dihydrothymine <-> H+ + NADPH + Thymine  (cytosol)
   Genes: AP028031_1_1018

3. 5,6-Dihydrouracil amidohydrolase (rxn01626_c0), EC 3.5.2.2
   H2O + Hydrouracil -> H+ + 3-Ureidopropanoate  (cytosol)
   Genes: AP028031_1_386

4. N-Carbamoyl-beta-alanine amidohydrolase (rxn00654_c0), EC 3.5.1.6
   H2O + 2 H+ + 3-Ureidopropanoate -> CO2 + NH3 + beta-Alanine  (cytosol)
   Genes: AP028031_1_383

5. 5,6-Dihydrothymine amidohydrolase (rxn02190_c0), EC 3.5.2.2
   H2O + Dihydrothymine <-> H+ + 3-Ureidoisobutyrate  (cytosol)
   Genes: AP028031_1_386

6. 3-Ureidoisobutyrate amidohydrolase (rxn03188_c0), EC 3.5.1.6
   H2O + 2 H+ + 3-Ureidoisobutyrate -> CO2 + NH3 + 3-Aminoisobutanoate  (cytosol)
   Genes: AP028031_1_383

7. 3-Ureidoisobutyrate amidohydrolase (rxn15489_c0), EC 3.5.1.6
   H2O + 2 H+ + 3-Ureidoisobutyrate -> CO2 + NH3 + D-3-Amino-isobutanoate  (cytosol)
   Genes: AP028031_1_383

8. 3-Ureidoisobutyrate amidohydrolase (rxn15490_c0), EC 3.5.1.6
   H2O + 2 H+ + 3-Ureidoisobutyrate -> CO2 + NH3 + L-3-Amino-isobutyrate  (cytosol)
   Genes: AP028031_1_383

9. 5,6-dihydro-5-fluorouracil:NADP+ 5-oxidoreductase (rxn11754_c0), EC 1.3.1.2
   H+ + NADPH + 5-FU <-> NADP + 5-Fluorodihydrouracil  (cytosol)
   Genes: AP028031_1_1018

10. 5,6-dihydro-5-fluorouracil amidohydrolase (rxn11755_c0), EC 3.5.2.2
   H2O + 5-Fluorodihydrouracil <-> H+ + 2-Fluoro-3-ureidopropionic acid  (cytosol)
   Genes: AP028031_1_386

11. alpha-fluoro-beta-ureidopropionic acid amidohydrolase (rxn11756_c0), EC 3.5.1.6
   H2O + 2 H+ + 2-Fluoro-3-ureidopropionic acid -> CO2 + NH3 + alpha-Fluoro-beta-alanine  (cytosol)
   Genes: AP028031_1_383

Genes: AP028031_1_383, AP028031_1_1018, AP028031_1_386